One subsystem of 1574262.0 (lanl/friendlyNets), a genome-scale metabolic model of Sutterella sp. KLE1602: 6 reactions and 3 genes.
The model file names no subsystems; reactions are grouped by the subsystem or pathway that their identifiers have in BiGG, VMH, KEGG or MetaCyc, so a group may be only a fragment of its pathway.

1. 1,4-dihydroxy-2-naphthoate octaprenyltransferase, EC 2.5.1.74
   1-4-Dihydroxy-2-naphthoate + Farnesylfarnesylgeraniol -> 2-Demethylmenaquinol 8 + CO2 + PPi  (cytosol)
   Genes: WP_005434126.1

2. GTP 7,8-8,9-dihydrolase, EC 3.5.4.16
   H2O + GTP -> Formate + H+ + 7,8-Dihydroneopterin 3'-triphosphate  (cytosol)
   Genes: WP_005434222.1

3. 2-OCTAPRENYL-6-METHOXYPHENOL-HYDROX-RXN, EC 1.14.13.-
   NADPH + O2 + H+ + 2-Octaprenyl-6-methoxyphenol -> H2O + NADP + 2-Octaprenyl-6-methoxy-1,4-benzoquinol  (cytosol)

4. 2-Octaprenyl-6-methoxy-benzoquinol methylase, EC 2.1.1.201
   2-Octaprenyl-6-methoxy-1,4-benzoquinol + S-Adenosyl-L-methionine <-> 2-Octaprenyl3-methyl-6-methoxy- 1,4-benzoquinol + S-Adenosyl-homocysteine + H+  (cytosol)
   Genes: WP_005434172.1

5. 2-octaprenyl-3-methyl-6-methoxy-1,4-benzoquinol hydroxylase, EC 1.14.-.-, 1.14.99.60
   O2 + 2-Octaprenyl3-methyl-6-methoxy- 1,4-benzoquinol + A(H2) -> 2-Octaprenyl-3-methyl-5-hydroxy-6-methoxy-1,4-benzoquinone + H2O + an oxidized electron carrier  (cytosol)

6. 5-demethylubiquinone-8 methyltransferase, EC 2.1.1.64
   S-Adenosyl-L-methionine + 2-Octaprenyl-3-methyl-5-hydroxy-6-methoxy-1,4-benzoquinone -> S-Adenosyl-homocysteine + H+ + Ubiquinol-8  (cytosol)

Subsystem: superpathway of chorismate metabolism